menaquinol-8 biosynthesis in Phenylobacterium zucineum
Subsystem of Phenylobacterium-zucineum (paromita98/RECONSTRUCTION-OF-GENOME-SCALE-METABOLIC-MODEL), a genome-scale metabolic model of Phenylobacterium zucineum. It holds 3 reactions and 1 gene.

reaction | equation | compartment | EC | gene rule | PMID
rxn04674_c0: rxn04674 | S-Adenosyl-L-methionine + Demethylphylloquinone -> H+ + S-Adenosyl-homocysteine + Vitamin K1 | cytosol | 2.1.1.163 | NC_011144_1_3879271_3878531 | -
rxn08130_c0: S-adenosylmethione:2-demthylmenaquinole methyltransferase (menaquinone 8) | S-Adenosyl-L-methionine + 2-Demethylmenaquinol 8 -> H+ + S-Adenosyl-homocysteine + Menaquinol 8 | cytosol | 2.1.1.163 | NC_011144_1_3879271_3878531 | -
rxn25456_c0: RXN-9220 | S-Adenosyl-L-methionine + 2-[(2E,6E,10E,14E,18E)-3,7,11,15,19,23-hexamethyltetracosa-2,6,10,14,18,22-hexaen-1-yl]naphthalene-1,4-diol -> H+ + S-Adenosyl-homocysteine + Menaquinol6 | cytosol | 2.1.1.163 | NC_011144_1_3879271_3878531 | -